Exchange and demand reactions in Mycobacteroides franklinii
Subsystem of 948102.3 (emmamglass/ProbioticsAndWomensHealth), a genome-scale metabolic model of Mycobacteroides franklinii. It holds 47 reactions.

Boundary reactions, extracellular, both ways: L-Proline; Cl-; Thiamin; L-Methionine; Nicotinamide; Oxaloacetate; L-Tryptophan; Mg; Fe2+; Mn2+; L-Tyrosine; Na+; Citrate; K+; Co2+; BIOT; L-Valine; Citrulline; L-Phenylalanine; Ca2+; Phosphate; Tetrathionate; Thyminose; PAN; L-Leucine; Riboflavin; Pyridoxol; methymenaquinol 7; H2O; H+; D-fructose-6-phosphate; Sulfite; L-Alanine; L-Arginine; L-Asparagine; L-Aspartate; L-Cysteine; L-Glutamine; L-Glutamate; Glycine; L-Histidine; L-Isoleucine; L-Lysine; L-Serine; L-Threonine; D-Glucose.

Boundary reactions, cytosol, leaves the system: Biomass.